beta-Alanine metabolism in an organism or community that the file does not name
Subsystem of Unknown_SEED_model (felipeg210303/B.-subtilis-FBA), a genome-scale metabolic model of an organism or community that the file does not name. It holds 3 reactions and 3 genes.
The model file names no subsystems; reactions are grouped by the subsystem or pathway that their identifiers have in BiGG, VMH, KEGG or MetaCyc, so a group may be only a fragment of its pathway.

- NAD + CoA + 3-Oxopropanoate <=> NADH + CO2 + Acetyl-CoA in the cytosol. 3-Oxopropanoate:NAD+ oxidoreductase (decarboxylating, (EC 1.2.1.18), encoded by peg.3981.
- L-Aspartate + H+ => CO2 + beta-Alanine in the cytosol. L-Aspartate 1-carboxy-lyase (EC 4.1.1.15), encoded by peg.2245.
- ATP + beta-Alanine + Pantoate => PPi + AMP + PAN in the cytosol. (R)-Pantoate:beta-alanine ligase (AMP-forming) (EC 6.3.2.1), encoded by peg.2246.

Genes: peg.2246, peg.3981, peg.2245